A KEGG organism pathway
Organism: Sceloporus undulatus (fence lizard) (Eukaryotes > Animals > Reptiles > Squamata) (part 14 of 14)
Genes are placed on KEGG's reference pathway by orthology. The organism may not use every step.

## Further reactions
* 9(10)-EpOME <=> Linoleate. Linoleate + Oxygen + NADPH + H+ <=> 9(10)-EpOME + NADP+ + H2O (R07055, EC 1.14.14.1). Catalysed by cytochrome P450 family 2 subfamily C8: 121921666.
* 12(13)-EpOME <=> Linoleate. Linoleate + Oxygen + NADPH + H+ <=> 12(13)-EpOME + NADP+ + H2O (R07056, EC 1.14.14.1). Catalysed by cytochrome P450 family 2 subfamily C8: 121921666.
* 1-(1-Alkenyl)-sn-glycero-3-phosphoethanolamine <=> O-1-Alk-1-enyl-2-acyl-sn-glycero-3-phosphoethanolamine. O-1-Alk-1-enyl-2-acyl-sn-glycero-3-phosphoethanolamine + H2O <=> 1-(1-Alkenyl)-sn-glycero-3-phosphoethanolamine + Carboxylate (R07379, EC 3.1.1.4). Catalysed by secretory phospholipase A2: 121914508, PLA2G10, PLA2G1B, 121916515, PLA2G3, PROCA1, 121918689, PLA2G12B, 121925038, PLA2G12A, 121936399, 121937198; phospholipase B1, membrane-associated: PLB1; cytosolic phospholipase A2: 121926764, 121926779, 121926840, 121934500, 121934545, 121935124; HRAS-like suppressor 3: 121915002, 121931152, 121932064.
* 1-(1-Alkenyl)-sn-glycero-3-phosphoethanolamine <=> 1-(1-Alkenyl)-sn-glycerol. 1-(1-Alkenyl)-sn-glycero-3-phosphoethanolamine + H2O <=> 1-(1-Alkenyl)-sn-glycerol + Ethanolamine phosphate (R07380, EC 3.1.4.-). Catalysed by ectonucleotide pyrophosphatase/phosphodiesterase family member 6: ENPP6 (121930359).
* 1-(1-Alkenyl)-sn-glycero-3-phosphoethanolamine <=> 1-(1-Alkenyl)-sn-glycero-3-phosphate. 1-(1-Alkenyl)-sn-glycero-3-phosphoethanolamine + H2O <=> 1-(1-Alkenyl)-sn-glycero-3-phosphate + Ethanolamine (R07388, EC 3.1.4.39). Catalysed by ectonucleotide pyrophosphatase/phosphodiesterase family member 2: ENPP2 (121928637); lysophospholipase D: GDPD1 (121916830), GDPD3 (121932751).
* 4-Fluoromuconolactone <=> 2-Maleylacetate. 4-Fluoromuconolactone + H2O <=> 2-Maleylacetate + Hydrofluoric acid (R08121, EC 3.1.1.45). Catalysed by carboxymethylenebutenolidase: 121927853.
* 9-cis-Retinol <=> 9-cis-Retinal. 9-cis-Retinol + NAD+ <=> 9-cis-Retinal + NADH + H+ (R08382, EC 1.1.1.315). Catalysed by 11-cis-retinol dehydrogenase / 3alpha-hydroxysteroid dehydrogenase: RDH5.
* 9-cis-Retinal <=> 9-cis-Retinoic acid. 9-cis-Retinal + Oxygen + H2O <=> 9-cis-Retinoic acid + Hydrogen peroxide (R08384, EC 1.2.3.1). Catalysed by aldehyde oxidase: AOX1.
* 9-cis-Retinal <=> 9-cis-Retinoic acid. 9-cis-Retinal + NAD+ + H2O <=> 9-cis-Retinoic acid + NADH + H+ (R08385, EC 1.2.1.36). Catalysed by retinal dehydrogenase: ALDH1A1, ALDH1A2, ALDH1A3.
* 9-cis-Retinol <=> 9-cis-Retinal. 9-cis-Retinol + NADP+ <=> 9-cis-Retinal + NADPH + H+ (R08383, EC 1.1.1.-). Catalysed by dehydrogenase/reductase SDR family member 4: 121935471; retinol dehydrogenase 12: 121920823.
* Allopregnanolone <=> 5alpha-Pregnane-3alpha,17alpha-diol-20-one. Allopregnanolone + [Reduced NADPH---hemoprotein reductase] + Oxygen <=> 5alpha-Pregnane-3alpha,17alpha-diol-20-one + [Oxidized NADPH---hemoprotein reductase] + H2O (R13213, EC 1.14.14.19). Catalysed by steroid 17alpha-monooxygenase / 17alpha-hydroxyprogesterone deacetylase: 121925460.
* N-Acetyl-D-galactosamine <=> N-Acetyl-alpha-D-galactosamine 1-phosphate. N-Acetyl-D-galactosamine + ATP <=> N-Acetyl-alpha-D-galactosamine 1-phosphate + ADP (R08967, EC 2.7.1.157). Catalysed by N-acetylgalactosamine kinase: GALK2 (121934374).
* Links Long-chain acyl-CoA and CoA. Long-chain acyl-CoA + H2O <=> Long-chain fatty acid + CoA (R09450, EC 3.1.2.2). Catalysed by acyl-coenzyme A thioesterase THEM4: 121916218; acyl-coenzyme A thioesterase 7: ACOT7; acyl-coenzyme A thioesterase MBLAC2: MBLAC2 (121923698).
* FADH2 <=> FAD. FAD + NADPH + H+ <=> FADH2 + NADP+ (R09520, EC 1.5.1.30). Catalysed by biliverdin reductase / flavin reductase: BLVRB.
* Phosphatidylinositol-3,4,5-trisphosphate <=> 1-Phosphatidyl-1D-myo-inositol 3,4-bisphosphate. Phosphatidylinositol-3,4,5-trisphosphate + H2O <=> 1-Phosphatidyl-1D-myo-inositol 3,4-bisphosphate + Orthophosphate (R09827, EC 3.1.3.36, 3.1.3.86). Catalysed by inositol polyphosphate 5-phosphatase INPP5B/F: INPP5B, 121936340; phosphatidylinositol-3,4,5-trisphosphate 5-phosphatase 1: INPP5D (121927086); phosphatidylinositol-3,4,5-trisphosphate 5-phosphatase 2: INPPL1 (121925688); inositol polyphosphate 5-phosphatase INPP5E: INPP5E; synaptojanin: SYNJ1, SYNJ2.
* Leukotriene C4 <=> Leukotriene D4. Leukotriene C4 + H2O <=> Leukotriene D4 + L-Glutamate (R09875, EC 3.4.19.14). Catalysed by gamma-glutamyltranspeptidase / glutathione hydrolase / leukotriene-C4 hydrolase: GGT1, GGT5.
* 2,3-Epoxymenaquinone <=> Menaquinol. 2,3-Epoxymenaquinone + Gla protein + H2O <=> Menaquinol + Gla protein precursor + CO2 + Oxygen (R09991, EC 4.1.1.90). Catalysed by vitamin K-dependent gamma-carboxylase: GGCX.
* 2,3-Epoxymenaquinone <=> Menaquinone. 2,3-Epoxymenaquinone + Dithiothreitol <=> Menaquinone + Oxidized dithiothreitol + H2O (R09992, EC 1.17.4.4). Catalysed by vitamin-K-epoxide reductase (warfarin-sensitive): VKORC1L1, VKORC1.
* Linamarin <=> Acetone cyanohydrin. Linamarin + H2O <=> Acetone cyanohydrin + beta-D-Glucose (R10040, EC 3.2.1.21). Catalysed by beta-glucosidase: 121915466; beta-glucosidase: LCTL.
* N-Acetylaspartylglutamylglutamate <=> N-Acetylaspartylglutamate. N-Acetylaspartylglutamylglutamate + H2O <=> N-Acetylaspartylglutamate + L-Glutamate (R10688, EC 3.4.17.21). Catalysed by glutamate carboxypeptidase II (folate hydrolase 1): 121927293.
* N-Acetylaspartylglutamate <=> N-Acetyl-L-aspartate. ATP + N-Acetyl-L-aspartate + L-Glutamate <=> ADP + Orthophosphate + N-Acetylaspartylglutamate (R10678, EC 6.3.2.41). Catalysed by beta-citrylglutamate/N-acetylaspartylglutamate synthase: RIMKLB.
* N-Acetylaspartylglutamate <=> N-Acetyl-L-aspartate. N-Acetylaspartylglutamate + H2O <=> N-Acetyl-L-aspartate + L-Glutamate (R10687, EC 3.4.17.21). Catalysed by glutamate carboxypeptidase II (folate hydrolase 1): 121927293.
* Very-long-chain (3R)-3-hydroxyacyl-CoA <=> Very-long-chain 3-oxoacyl-CoA. Very-long-chain (3R)-3-hydroxyacyl-CoA + NADP+ <=> Very-long-chain 3-oxoacyl-CoA + NADPH + H+ (R10826, EC 1.1.1.330). Catalysed by 17beta-estradiol 17-dehydrogenase / very-long-chain 3-oxoacyl-CoA reductase: 121915202, HSD17B12.
* Very-long-chain (3R)-3-hydroxyacyl-CoA <=> Very-long-chain trans-2,3-dehydroacyl-CoA. Very-long-chain (3R)-3-hydroxyacyl-CoA <=> Very-long-chain trans-2,3-dehydroacyl-CoA + H2O (R10827, EC 4.2.1.134). Catalysed by very-long-chain (3R)-3-hydroxyacyl-CoA dehydratase: HACD4 (121923150), HACD2 (121931162), HACD3 (121933191), HACD1 (121934969).
* 1-Phosphatidyl-1D-myo-inositol 3,5-bisphosphate <=> 1-Phosphatidyl-1D-myo-inositol 5-phosphate. 1-Phosphatidyl-1D-myo-inositol 3,5-bisphosphate + H2O <=> 1-Phosphatidyl-1D-myo-inositol 5-phosphate + Orthophosphate (R10928, EC 3.1.3.95). Catalysed by myotubularin: MTM1; myotubularin-related protein 1/2: MTMR2 (121926177), MTMR1 (121937007); myotubularin-related protein 3/4: MTMR4 (121916919), 121917706; myotubularin-related protein 6/7/8: MTMR6 (121926331), MTMR7 (121932126), 121936564; myotubularin-related protein 14: MTMR14 (121922287).
* 1-Phosphatidyl-1D-myo-inositol 5-phosphate <=> 1-Phosphatidyl-D-myo-inositol 4,5-bisphosphate. ATP + 1-Phosphatidyl-1D-myo-inositol 5-phosphate <=> ADP + 1-Phosphatidyl-D-myo-inositol 4,5-bisphosphate (R05803, EC 2.7.1.149). Catalysed by 1-phosphatidylinositol-5-phosphate 4-kinase: PIP4K2C (121922724), PIP4K2B (121933198), PIP4K2A (121934651).
* (S)-2-Aminobutanoate <=> 2-Oxobutanoate. (S)-2-Aminobutanoate + 2-Oxoglutarate <=> 2-Oxobutanoate + L-Glutamate (R10991, EC 2.6.1.42). Catalysed by branched-chain amino acid aminotransferase: BCAT1, BCAT2.
* (S)-2-Aminobutanoate <=> 2-Oxobutanoate. L-Alanine + 2-Oxobutanoate <=> Pyruvate + (S)-2-Aminobutanoate (R10992, EC 2.6.1.44). Catalysed by alanine-glyoxylate transaminase / (R)-3-amino-2-methylpropionate-pyruvate transaminase: AGXT2.
* (S)-2-Aminobutanoate <=> gamma-L-Glutamyl-L-2-aminobutyrate. ATP + L-Glutamate + (S)-2-Aminobutanoate <=> ADP + Orthophosphate + gamma-L-Glutamyl-L-2-aminobutyrate (R10993, EC 6.3.2.2). Catalysed by glutamate---cysteine ligase catalytic subunit: GCLC; glutamate---cysteine ligase regulatory subunit: GCLM.
* gamma-L-Glutamyl-L-2-aminobutyrate <=> Ophthalmate. ATP + gamma-L-Glutamyl-L-2-aminobutyrate + Glycine <=> ADP + Orthophosphate + Ophthalmate (R10994, EC 6.3.2.3). Catalysed by glutathione synthase: GSS.
* 1-Phosphatidyl-1D-myo-inositol 3,5-bisphosphate <=> 1-Phosphatidyl-1D-myo-inositol 3-phosphate. 1-Phosphatidyl-1D-myo-inositol 3,5-bisphosphate + H2O <=> 1-Phosphatidyl-1D-myo-inositol 3-phosphate + Orthophosphate (R12124, EC 3.1.3.-). Catalysed by phosphatidylinositol 3,5-bisphosphate 5-phosphatase: FIG4 (121923648).
* Polyprenol <=> Dolichol. Dolichol + NADP+ <=> Polyprenol + NADPH + H+ (R12299, EC 1.3.1.94). Catalysed by 3-oxo-5-alpha-steroid 4-dehydrogenase 3 / polyprenol reductase: SRD5A3.
* Dolichol <=> Dolichyl phosphate. CTP + Dolichol <=> CDP + Dolichyl phosphate (R01018, EC 2.7.1.108). Catalysed by dolichol kinase: DOLK (121936600).
* Dolichal <=> ditrans,polycis-Polyprenal. Dolichal + NADP+ <=> ditrans,polycis-Polyprenal + NADPH + H+ (R13444, EC 1.3.1.94). Catalysed by 3-oxo-5-alpha-steroid 4-dehydrogenase 3 / polyprenol reductase: SRD5A3.
* C22972 <=> C22966 + Hexadecanoic acid. C22972 + H2O <=> C22966 + Hexadecanoic acid (R12687, EC 3.-.-.-). Catalysed by GPI inositol-deacylase: PGAP1.
* C22966 <=> C22967. C22966 + H2O <=> C22967 + Unsaturated fatty acid (R13395, EC 3.1.1.-). Catalysed by post-GPI attachment to proteins factor 3: PGAP3.
* Daidzin <=> Daidzein. Daidzin + H2O <=> Daidzein + beta-D-Glucose (R13051, EC 3.2.1.21). Catalysed by beta-glucosidase: 121915466; beta-glucosidase: LCTL.
* Sialyl-3-paragloboside <=> IV4GalNAcb-SPG ganglioside. Sialyl-3-paragloboside + UDP-N-acetyl-D-galactosamine <=> IV4GalNAcb-SPG ganglioside + UDP (R13169, EC 2.4.1.165). Catalysed by beta-1,4-N-acetylgalactosaminyltransferase 2: B4GALNT2 (121934641).
* Type II A antigen <=> III3,IV2Fuca,IV3GalNAca-nLc4-Cer. Type II A antigen + GDP-L-fucose <=> III3,IV2Fuca,IV3GalNAca-nLc4-Cer + GDP (R13173, EC 2.4.1.65). Catalysed by galactoside 3(4)-fucosyltransferase 3: 121918790, 121936493.
* 5alpha-Pregnane-3,20-dione <=> 5alpha-Pregnan-17alpha-ol-3,20-dione. 5alpha-Pregnane-3,20-dione + [Reduced NADPH---hemoprotein reductase] + Oxygen <=> 5alpha-Pregnan-17alpha-ol-3,20-dione + [Oxidized NADPH---hemoprotein reductase] + H2O (R13212, EC 1.14.14.19). Catalysed by steroid 17alpha-monooxygenase / 17alpha-hydroxyprogesterone deacetylase: 121925460.
* (GlcN)1 (Man)3 (EtN)2 (P)2 (protein)1 (Ino-P)1 <=> (GalNAc)1 (GlcN)1 (Man)3 (EtN)2 (P)2 (protein)1 (Ino-P)1. UDP-N-acetyl-D-galactosamine + G13046 <=> UDP + G13350 (R13390). Catalysed by post-GPI attachment to proteins factor 4: PGAP4 (121923443).
* (GalNAc)1 (GlcN)1 (Man)3 (EtN)2 (P)2 (protein)1 (Ino-P)1 <=> (Gal)1 (GalNAc)1 (GlcN)1 (Man)3 (EtN)2 (P)2 (protein)1 (Ino-P)1. UDP-D-galactose + G13350 <=> UDP + G13351 (R13391, EC 2.4.1.62). Catalysed by ganglioside galactosyltransferase: B3GALT4.
* 21-Deoxycortisol <=> 11beta-Hydroxyandrost-4-ene-3,17-dione. 21-Deoxycortisol + [Reduced NADPH---hemoprotein reductase] + Oxygen <=> 11beta-Hydroxyandrost-4-ene-3,17-dione + Acetate + [Oxidized NADPH---hemoprotein reductase] + H2O (R13460, EC 1.14.14.32). Catalysed by steroid 17alpha-monooxygenase / 17alpha-hydroxyprogesterone deacetylase: 121925460.
* Acyl-[acyl-carrier protein] + Malonyl-[acyl-carrier protein] <=> 3-Oxoacyl-[acyl-carrier protein] + CO2 + Acyl-carrier protein (R02768, EC 2.3.1.179). Catalysed by 3-oxoacyl-[acyl-carrier-protein] synthase II: OXSM.

## Other genes on the map
* 121914703: ubiquinol-cytochrome c reductase iron-sulfur subunit [K00411; EC 7.1.1.8]
* 121928056: ubiquinol-cytochrome c reductase cytochrome c1 subunit [K00413]
* 121923429: ubiquinol-cytochrome c reductase core subunit 1 [K00414]
* 121914437: ubiquinol-cytochrome c reductase core subunit 2 [K00415]
* 121928543: ubiquinol-cytochrome c reductase subunit 6 [K00416]
* 121929516: ubiquinol-cytochrome c reductase subunit 7 [K00417]
* 121915616: ubiquinol-cytochrome c reductase subunit 8 [K00418]
* 121923120: ubiquinol-cytochrome c reductase subunit 9 [K00419]
* 121937100: ubiquinol-cytochrome c reductase subunit 10 [K00420]
* SCD (121926636): stearoyl-CoA desaturase (Delta-9 desaturase) [K00507; EC 1.14.19.1]
* SCD5 (121931874): stearoyl-CoA desaturase (Delta-9 desaturase) [K00507; EC 1.14.19.1]
* 121926539: galactosylgalactosylxylosylprotein 3-beta-glucuronosyltransferase 1 [K00735; EC 2.4.1.135]
* B3GAT1 (121934476): galactosylgalactosylxylosylprotein 3-beta-glucuronosyltransferase 1 [K00735; EC 2.4.1.135]
* ST6GAL2 (121925605): beta-galactoside alpha-2,6-sialyltransferase (sialyltransferase 2) [K00779; EC 2.4.3.1]
* ATP4A (121915588): potassium-transporting ATPase alpha chain 1 isoform X1 [K01542; EC 7.2.2.19]
* ATP4B (121927015): potassium-transporting ATPase subunit beta [K01543; EC 7.2.2.19]
* ATP12A (121933066): LOW QUALITY PROTEIN: potassium-transporting ATPase alpha chain 2 [K01544; EC 7.2.2.19]
* GLCE (121933228): heparosan-N-sulfate-glucuronate 5-epimerase [K01793; EC 5.1.3.17]
* ATP5PB (121929201): ATP synthase F(0) complex subunit B1, mitochondrial [K02127]
* ATP5MC2 (121923397): ATP synthase F(0) complex subunit C2, mitochondrial isoform X1 [K02128]
* 121926653: F-type H+-transporting ATPase subunit c [K02128]
* ATP5MC3 (121932166): ATP synthase F(0) complex subunit C3, mitochondrial [K02128]
* ATP5ME (121921465): ATP synthase subunit e, mitochondrial [K02129]
* ATP5MF (121914167): ATP synthase subunit f, mitochondrial isoform X1 [K02130]
* ATP5PF (121927139): ATP synthase-coupling factor 6, mitochondrial [K02131]
* ATP5F1A (121921543): ATP synthase subunit alpha, mitochondrial [K02132]
* ATP5F1B (121922927): ATP synthase subunit beta, mitochondrial [K02133; EC 7.1.2.2]
* ATP5F1D (121936748): ATP synthase subunit delta, mitochondrial [K02134]
* ATP5F1E (121927561): ATP synthase subunit epsilon, mitochondrial [K02135]
* 121937146: F-type H+-transporting ATPase subunit epsilon [K02135]
* ATP5F1C (121931222): ATP synthase subunit gamma, mitochondrial isoform X1 [K02136]
* ATP5PO (121926794): ATP synthase subunit O, mitochondrial [K02137]
* ATP5PD (121924312): ATP synthase subunit d, mitochondrial isoform X1 [K02138]
* ATP5MG (121935439): ATP synthase subunit g, mitochondrial [K02140]
* ATP6V1H (121928845): V-type proton ATPase subunit H isoform X1 [K02144]
* 121915662: V-type H+-transporting ATPase subunit A [K02145; EC 7.1.2.2]
* ATP6V1A (121920986): V-type proton ATPase catalytic subunit A [K02145; EC 7.1.2.2]
* ATP6V0D1 (121914842): V-type proton ATPase subunit d 1 [K02146]
* ATP6V0D2 (121928933): V-type proton ATPase subunit d 2 [K02146]
* ATP6V1B1 (121931287): V-type proton ATPase subunit B, kidney isoform [K02147]
* ATP6V1B2 (121934162): V-type proton ATPase subunit B, brain isoform [K02147]
* ATP6V1C2 (121925443): V-type proton ATPase subunit C 2 [K02148]
* ATP6V1C1 (121928252): V-type proton ATPase subunit C 1 [K02148]
* ATP6V1D (121928258): V-type proton ATPase subunit D [K02149]
* ATP6V1E1 (121931098): V-type proton ATPase subunit E 1 [K02150]
* ATP6V1F (121932010): V-type proton ATPase subunit F [K02151]
* ATP6V1G2 (121920182): V-type proton ATPase subunit G 2 [K02152]
* ATP6V1G3 (121928800): V-type proton ATPase subunit G 3 [K02152]
* ATP6V1G1 (121937327): V-type proton ATPase subunit G 1 [K02152]
* ATP6V0E1 (121922315): V-type proton ATPase subunit e 1 [K02153]
* 121924757: V-type H+-transporting ATPase subunit e [K02153]
* ATP6V0A2 (121916492): V-type proton ATPase 116 kDa subunit a2 [K02154]
* ATP6V0A4 (121932057): V-type proton ATPase 116 kDa subunit a isoform X1 [K02154]
* ATP6V0A1 (121934070): V-type proton ATPase 116 kDa subunit a1 isoform X1 [K02154]
* TCIRG1 (121936087): V-type proton ATPase 116 kDa subunit a3 isoform X1 [K02154]
* ATP6V0C (121914304): V-type proton ATPase 16 kDa proteolipid subunit [K02155]
* 121920190: cytochrome c oxidase assembly protein subunit 11 [K02258]
* 121922560: cytochrome c oxidase assembly protein subunit 17 [K02260]
* 121933258: cytochrome c oxidase assembly protein subunit 17 [K02260]
* 121914661: cytochrome c oxidase subunit 4 [K02263]
* 121929894: cytochrome c oxidase subunit 4 [K02263]
* 121935599: cytochrome c oxidase subunit 5a [K02264]
* 121926407: cytochrome c oxidase subunit 5b [K02265]
* 121935015: cytochrome c oxidase subunit 5b [K02265]
* 121916379: cytochrome c oxidase subunit 6a [K02266]
* 121933593: cytochrome c oxidase subunit 6a [K02266]
* 121915618: cytochrome c oxidase subunit 6b [K02267]
* 121935492: cytochrome c oxidase subunit 6b [K02267]
* 121929700: cytochrome c oxidase subunit 6c [K02268]
* 121915409: cytochrome c oxidase subunit 7a [K02270]
* COX7A2L (121919121): cytochrome c oxidase subunit 7a [K02270]
* 121919730: cytochrome c oxidase subunit 7a [K02270]
* 121936006: cytochrome c oxidase subunit 7b [K02271]
* 121923927: cytochrome c oxidase subunit 7c [K02272]
* GNPDA1 (121921794): glucosamine-6-phosphate isomerase 1 isoform X1 [K02564; EC 3.5.99.6]
* GNPDA2 (121930716): glucosamine-6-phosphate isomerase 2 [K02564; EC 3.5.99.6]
* NDST1 (121922116): heparan sulfate N-deacetylase/N-sulfotransferase NDST1 [K02576; EC 3.5.1.-, 2.8.2.8]
* NDST2 (121926603): heparan sulfate N-deacetylase/N-sulfotransferase NDST2 [K02577; EC 3.5.1.-, 2.8.2.8]
* 121931930: heparan sulfate N-deacetylase/N-sulfotransferase NDST3 [K02578; EC 3.5.1.-, 2.8.2.8]
* NDST4 (121932070): heparan sulfate N-deacetylase/N-sulfotransferase NDST4 [K02579; EC 3.5.1.-, 2.8.2.8]
* SLC33A1 (121926582): MFS transporter, PAT family, solute carrier family 33 (acetyl-CoA transportor), member 1 [K03372; EC 2.3.1.-]
* ATP6V0B (121930097): V-type proton ATPase 21 kDa proteolipid subunit isoform X1 [K03661]
* ATP6AP1 (121922698): V-type proton ATPase subunit S1 [K03662]
* 121931449: V-type H+-transporting ATPase S1 subunit [K03662]
* ST3GAL6 (121926915): N-acetyllactosaminide alpha-2,3-sialyltransferase (sialyltransferase 10) [K03792; EC 2.4.3.6]
* NDUFS4 (121920682): NADH dehydrogenase [ubiquinone] iron-sulfur protein 4, mitochondrial [K03937]
* NDUFS5 (121915697): NADH dehydrogenase [ubiquinone] iron-sulfur protein 5 [K03938]
* NDUFS6 (121929774): NADH dehydrogenase [ubiquinone] iron-sulfur protein 6, mitochondrial [K03939]
* NDUFV3 (121925813): NADH dehydrogenase [ubiquinone] flavoprotein 3, mitochondrial [K03944]
* NDUFA1 (121936219): NADH dehydrogenase [ubiquinone] 1 alpha subcomplex subunit 1 [K03945]
* NDUFA2 (121930085): NADH dehydrogenase [ubiquinone] 1 alpha subcomplex subunit 2 [K03946]
* NDUFA3 (121932456): NADH dehydrogenase [ubiquinone] 1 alpha subcomplex subunit 3 [K03947]
* COXFA4L2 (121922919): NADH dehydrogenase [ubiquinone] 1 alpha subcomplex subunit 4-like 2 isoform X1 [K03948]
* COXFA4 (121934365): cytochrome c oxidase subunit NDUFA4 [K03948]
* NDUFA5 (121930294): NADH dehydrogenase [ubiquinone] 1 alpha subcomplex subunit 5 [K03949]
* NDUFA6 (121930850): NADH dehydrogenase [ubiquinone] 1 alpha subcomplex subunit 6 [K03950]
* NDUFA7 (121918118): NADH dehydrogenase [ubiquinone] 1 alpha subcomplex subunit 7 [K03951]
* NDUFA8 (121936687): NADH dehydrogenase [ubiquinone] 1 alpha subcomplex subunit 8 [K03952]
* NDUFA9 (121930647): NADH dehydrogenase [ubiquinone] 1 alpha subcomplex subunit 9, mitochondrial isoform X1 [K03953]
* NDUFA10 (121933515): NADH dehydrogenase [ubiquinone] 1 alpha subcomplex subunit 10, mitochondrial [K03954]
* NDUFAB1 (121914352): acyl carrier protein, mitochondrial [K03955]
* NDUFB1 (121914991): NADH dehydrogenase [ubiquinone] 1 beta subcomplex subunit 1 [K03957]
* NDUFB2 (121931838): NADH dehydrogenase [ubiquinone] 1 beta subcomplex subunit 2, mitochondrial [K03958]
* NDUFB3 (121927974): NADH dehydrogenase [ubiquinone] 1 beta subcomplex subunit 3 [K03959]
* NDUFB4 (121921196): NADH dehydrogenase [ubiquinone] 1 beta subcomplex subunit 4 [K03960]
* NDUFB5 (121925321): NADH dehydrogenase [ubiquinone] 1 beta subcomplex subunit 5, mitochondrial [K03961]
* NDUFB6 (121923480): NADH dehydrogenase [ubiquinone] 1 beta subcomplex subunit 6 [K03962]
* NDUFB7 (121921199): NADH dehydrogenase [ubiquinone] 1 beta subcomplex subunit 7 [K03963]
* NDUFB8 (121926512): NADH dehydrogenase [ubiquinone] 1 beta subcomplex subunit 8, mitochondrial [K03964]
* NDUFB9 (121929848): NADH dehydrogenase [ubiquinone] 1 beta subcomplex subunit 9 [K03965]
* NDUFB10 (121914503): NADH dehydrogenase [ubiquinone] 1 beta subcomplex subunit 10 [K03966]
* NDUFC1 (121931702): NADH dehydrogenase [ubiquinone] 1 subunit C1, mitochondrial [K03967]
* NDUFC2 (121927336): NADH dehydrogenase [ubiquinone] 1 subunit C2 [K03968]
* GPAA1 (121929321): GPI-anchor transamidase subunit GAA1 [K05289]
* PIGK (121928606): GPI-anchor transamidase subunit K [K05290]
* PIGS (121917082): GPI-anchor transamidase subunit S [K05291]
* PIGT (121929603): GPI-anchor transamidase subunit T [K05292]
* PIGU (121929871): GPI-anchor transamidase subunit U [K05293]
* 121918998: cytochrome c [K08738]
* 121935403: cytochrome c [K08738]
* B4GALNT3 (121930897): beta-1,4-N-acetylgalactosaminyltransferase 3 [K09656; EC 2.4.1.244]
* B4GALNT4 (121919039): beta-1,4-N-acetylgalactosaminyltransferase 4 [K09657; EC 2.4.1.244]
* CHST8 (121914877): carbohydrate 4-sulfotransferase 8 [K09672; EC 2.8.2.-]
* CHST10 (121926900): carbohydrate 3-sulfotransferase 10 [K09674; EC 2.8.2.-]
* B3GAT2 (121925297): galactosylgalactosylxylosylprotein 3-beta-glucuronosyltransferase 2 [K10157; EC 2.4.1.135]
* NDUFB11 (121921026): NADH dehydrogenase [ubiquinone] 1 beta subcomplex subunit 11, mitochondrial [K11351]
* NDUFA12 (121931901): NADH dehydrogenase [ubiquinone] 1 alpha subcomplex subunit 12 [K11352]
* NDUFA13 (121937183): NADH dehydrogenase [ubiquinone] 1 alpha subcomplex subunit 13 [K11353]
* PDHX (121934465): dihydrolipoamide dehydrogenase-binding protein of pyruvate dehydrogenase complex [K13997]
* PFKFB1 (121921348): 6-phosphofructo-2-kinase/fructose-2, 6-bisphosphatase 1 isoform X1 [K19028; EC 2.7.1.105, 3.1.3.46]
* PFKFB2 (121929472): 6-phosphofructo-2-kinase/fructose-2, 6-bisphosphatase 2 isoform X1 [K19029; EC 2.7.1.105, 3.1.3.46]
* PFKFB4 (121923857): 6-phosphofructo-2-kinase/fructose-2, 6-bisphosphatase 4 isoform X1 [K19030; EC 2.7.1.105, 3.1.3.46]

Name of this pathway: Metabolic pathways - Sceloporus undulatus (fence lizard)
KEGG pathway sund01100

## Modules complete in this genome
* Steroid hormone biosynthesis, cholesterol => pregnenolone => progesterone (M00107)
* C21-Steroid hormone biosynthesis, progesterone => cortisol/cortisone (M00109)
* C19/C18-Steroid hormone biosynthesis, pregnenolone => androstenedione => estrone (M00110)
* Serine biosynthesis, glycerate-3P => serine (M00020)
* GABA (gamma-Aminobutyrate) shunt (M00027)
* Thyroid hormone biosynthesis, tyrosine => triiodothyronine/thyroxine (M00043)
* C10-C20 isoprenoid biosynthesis, non-plant eukaryotes (M00367)
* Urea cycle (M00029)
* Methionine degradation (M00035)
* Ubiquinone biosynthesis, eukaryotes, 4-hydroxybenzoate + polyprenyl-PP => ubiquinone (M00128)
* Ascorbate biosynthesis, animals, glucose-1P => ascorbate (M00129)
* De novo purine biosynthesis, PRPP + glutamine => IMP (M00048)
* Adenine ribonucleotide biosynthesis, IMP => ADP,ATP (M00049)
* Guanine ribonucleotide biosynthesis, IMP => GDP,GTP (M00050)
* Pyrimidine ribonucleotide biosynthesis, UMP => UDP/UTP,CDP/CTP (M00052)
* Inositol phosphate metabolism, PI=> PIP2 => Ins(1,4,5)P3 => Ins(1,3,4,5)P4 (M00130)
* Inositol phosphate metabolism, Ins(1,3,4,5)P4 => Ins(1,3,4)P3 => myo-inositol (M00131)
* Inositol phosphate metabolism, Ins(1,3,4)P3 => phytate (M00132)
* Polyamine biosynthesis, arginine => ornithine => putrescine (M00134)
* Lysine degradation, lysine => saccharopine => acetoacetyl-CoA (M00032)
* Deoxyribonucleotide biosynthesis, ADP/GDP/CDP/UDP => dATP/dGTP/dCTP/dUTP (M00053)
* Methionine salvage pathway (M00034)
* Leucine degradation, leucine => acetoacetate + acetyl-CoA (M00036)
* beta-Oxidation, acyl-CoA synthesis (M00086)
* GABA biosynthesis, eukaryotes, putrescine => GABA (M00135)
* GPI-anchor biosynthesis, core oligosaccharide (M00065)
* Lactosylceramide biosynthesis (M00066)
* C1-unit interconversion, eukaryotes (M00141)
* N-glycan precursor biosynthesis (M00055)
* Glycosaminoglycan biosynthesis, linkage tetrasaccharide (M00057)
* Glycosaminoglycan biosynthesis, chondroitin sulfate backbone (M00058)
* Glycosaminoglycan biosynthesis, heparan sulfate backbone (M00059)
* Cysteine biosynthesis, homocysteine + serine => cysteine (M00338)
* Melatonin biosynthesis, animals, tryptophan => serotonin => melatonin (M00037)
* Catecholamine biosynthesis, tyrosine => dopamine => noradrenaline => adrenaline (M00042)
* Tyrosine degradation, tyrosine => homogentisate (M00044)
* Histidine degradation, histidine => N-formiminoglutamate => glutamate (M00045)
* Creatine pathway (M00047)
* NADH dehydrogenase (ubiquinone) Fe-S protein/flavoprotein complex, mitochondria (M00143)
* NADH dehydrogenase (ubiquinone) 1 beta subcomplex (M00147)
* Citrate cycle, first carbon oxidation, oxaloacetate => 2-oxoglutarate (M00010)
* Glycolysis, core module involving three-carbon compounds (M00002)
* Gluconeogenesis, oxaloacetate => fructose-6P (M00003)
* Pentose phosphate pathway (Pentose phosphate cycle) (M00004)
* PRPP biosynthesis, ribose-5P => PRPP (M00005)
* Pentose phosphate pathway, oxidative phase, glucose-6P => ribulose-5P (M00006)
* Glycolysis (Embden-Meyerhof pathway), glucose => pyruvate (M00001)
* Glutathione biosynthesis, glutamate => glutathione (M00118)
* Fatty acid elongation in endoplasmic reticulum (M00415)
* Pentose phosphate pathway, non-oxidative phase, fructose-6P => ribose-5P (M00007)
* Cholecalciferol biosynthesis (M00103)
* Glucuronate pathway (uronate pathway) (M00014)
* Proline biosynthesis, glutamate => proline (M00015)
* C5 isoprenoid biosynthesis, mevalonate pathway (M00095)
* Acylglycerol degradation (M00098)
* Sphingosine biosynthesis (M00099)
* Sphingosine degradation (M00100)
* Cholesterol biosynthesis, FPP => cholesterol (M00101)
* Propanoyl-CoA metabolism, propanoyl-CoA => succinyl-CoA (M00741)
* UDP-Glc biosynthesis, Glc => UDP-Glc (M00549)
* Betaine biosynthesis, choline => betaine (M00555)
* Glycine cleavage system (M00621)
* Galactose degradation, Leloir pathway, galactose => alpha-D-glucose-1P (M00632)
* UDP-Gal biosynthesis, Gal => UDP-Gal (M00554)
* Sulfoglycolipids biosynthesis, ceramide/1-alkyl-2-acylglycerol => sulfatide/seminolipid (M00067)
* Glycosphingolipid biosynthesis, globo-series, LacCer => Gb4Cer (M00068)
* Glycosphingolipid biosynthesis, lacto-series, LacCer => Lc4Cer (M00070)
* Glycosphingolipid biosynthesis, neolacto-series, LacCer => nLc4Cer (M00071)
* N-glycosylation by oligosaccharyltransferase (M00072)
* N-glycan precursor trimming (M00073)
* N-glycan biosynthesis, complex type (M00075)
* Dermatan sulfate degradation (M00076)
* Chondroitin sulfate degradation (M00077)
* V-type ATPase, eukaryotes (M00160)
* Heparan sulfate degradation (M00078)
* Keratan sulfate degradation (M00079)
* Fatty acid biosynthesis, initiation (M00082)
* Fatty acid biosynthesis, elongation (M00083)
* Pyruvate oxidation, pyruvate => acetyl-CoA (M00307)
* Fatty acid elongation in mitochondria (M00085)
* beta-Oxidation (M00087)
* Triacylglycerol biosynthesis (M00089)
* Phosphatidylcholine (PC) biosynthesis, choline => PC (M00090)
* Phosphatidylcholine (PC) biosynthesis, PE => PC (M00091)
* Phosphatidylethanolamine (PE) biosynthesis, ethanolamine => PE (M00092)
* Ceramide biosynthesis (M00094)
* beta-Oxidation, peroxisome, VLCFA (M00861)
* Heme biosynthesis, animals and fungi, glycine => heme (M00868)
* Tetrahydrobiopterin biosynthesis, GTP => BH4 (M00842)
* Arginine biosynthesis, ornithine => arginine (M00844)
* Glycogen degradation, glycogen => glucose-6P (M00855)
* Glycogen biosynthesis, glucose-1P => glycogen/starch (M00854)
* Lipoic acid biosynthesis, eukaryotes, octanoyl-ACP => dihydrolipoyl-H (M00882)
* Lipoic acid biosynthesis, animals and bacteria, octanoyl-ACP => dihydrolipoyl-H => dihydrolipoyl-E2 (M00883)
* Molybdenum cofactor biosynthesis, GTP => molybdenum cofactor (M00880)
* UDP-GlcNAc biosynthesis, eukaryotes, Fru-6P => UDP-GlcNAc (M00892)
* O-glycan biosynthesis, mannose type (core M3) (M00872)
* beta-Oxidation, peroxisome, tri/dihydroxycholestanoyl-CoA => choloyl/chenodeoxycholoyl-CoA (M00862)
* Pyrimidine deoxyribonucleotide biosynthesis, UDP => dTTP (M00938)
* Proline degradation, proline => glutamate (M00970)
* Proline metabolism (M00972)
* Guanine ribonucleotide degradation, GMP => Urate (M00959)
* CMP-Neu5Ac/Neu5Gc biosynthesis, animals, UDP-GlcNAc => CMP-Neu5Ac => CMP-Neu5Gc (M00955)
* Betaine metabolism, animals, betaine => glycine (M00974)
* Adenine ribonucleotide degradation, AMP => Urate (M00958)
* NAD biosynthesis, tryptophan => quinolinate => NAD (M00912)
* GDP-L-Fuc biosynthesis, GDP-Man => GDP-L-Fuc (M01016)
* C19-Steroid hormone biosynthesis (androgen backdoor pathway), pregnenolone => androsterone => dihydrotestosterone (M00977)
* GPI-anchor remodeling (M00983)
* UDP-GlcNAc biosynthesis, GlcNAc => UDP-GlcNAc (M01003)
* GDP-Man biosynthesis, Man => GDP-Man (M01015)
* GDP-L-Fuc biosynthesis, L-Fuc => GDP-L-Fuc (M01001)
* GDP-Man biosynthesis, Fru-6P => GDP-Man (M01000)
* C19-Steroid hormone biosynthesis, pregnenolone => testosterone => dihydrotestosterone (M00976)

## Related pathways
* Glycolysis / Gluconeogenesis; Citrate cycle (TCA cycle); Pentose phosphate pathway; Pentose and glucuronate interconversions; Fructose and mannose metabolism; Galactose metabolism; Ascorbate and aldarate metabolism; Fatty acid biosynthesis; Fatty acid elongation; Fatty acid degradation; Steroid biosynthesis; Primary bile acid biosynthesis; Ubiquinone and other terpenoid-quinone biosynthesis; Steroid hormone biosynthesis; Oxidative phosphorylation; Arginine biosynthesis; Purine metabolism; Caffeine metabolism; Pyrimidine metabolism; Alanine, aspartate and glutamate metabolism; Glycine, serine and threonine metabolism; Cysteine and methionine metabolism; Valine, leucine and isoleucine degradation; Valine, leucine and isoleucine biosynthesis; Lysine degradation; Arginine and proline metabolism; Histidine metabolism; Tyrosine metabolism; Phenylalanine metabolism; Tryptophan metabolism; Phenylalanine, tyrosine and tryptophan biosynthesis; beta-Alanine metabolism; Taurine and hypotaurine metabolism; Phosphonate and phosphinate metabolism; Selenocompound metabolism; D-Amino acid metabolism; Glutathione metabolism; Starch and sucrose metabolism; N-Glycan biosynthesis; Other glycan degradation; Mucin type O-glycan biosynthesis; Various types of N-glycan biosynthesis; Other types of O-glycan biosynthesis; Mannose type O-glycan biosynthesis; Amino sugar and nucleotide sugar metabolism; Neomycin, kanamycin and gentamicin biosynthesis; Glycosaminoglycan degradation; Glycosaminoglycan biosynthesis - chondroitin sulfate / dermatan sulfate; Glycosaminoglycan biosynthesis - keratan sulfate; Glycosaminoglycan biosynthesis - heparan sulfate / heparin; Glycerolipid metabolism; Inositol phosphate metabolism; Glycosylphosphatidylinositol (GPI)-anchor biosynthesis; Glycerophospholipid metabolism; Ether lipid metabolism; Arachidonic acid metabolism; Linoleic acid metabolism; alpha-Linolenic acid metabolism; Sphingolipid metabolism; Glycosphingolipid biosynthesis - lacto and neolacto series; Glycosphingolipid biosynthesis - globo and isoglobo series; Glycosphingolipid biosynthesis - ganglio series; Pyruvate metabolism; Glyoxylate and dicarboxylate metabolism; Propanoate metabolism; Butanoate metabolism; One carbon pool by folate; Thiamine metabolism; Riboflavin metabolism; Vitamin B6 metabolism; Nicotinate and nicotinamide metabolism; Pantothenate and CoA biosynthesis; Biotin metabolism; Lipoic acid metabolism; Folate biosynthesis; Retinol metabolism; Porphyrin metabolism; Terpenoid backbone biosynthesis; Nitrogen metabolism; Sulfur metabolism; Metabolism of xenobiotics by cytochrome P450; Drug metabolism - cytochrome P450; Drug metabolism - other enzymes; Biosynthesis of unsaturated fatty acids
